Path2Models BMID000000141120: Ascorbate and aldarate metabolism
Organism: Roseobacter litoralis (strain ATCC 49566 / DSM 6996 / JCM 21268 / NBRC 15278 / OCh 149)
4 reactions and 12 genes.
The model assigns no subsystems; reactions are grouped by the KEGG pathway of their KEGG reaction, so a group may be only a fragment of its pathway. Arrows are two-way because the pipeline did not curate directions.

reaction | equation | compartment | EC | gene rule | PMID
MNXR5652_i: L-Gulono-1,4-lactone lactonohydrolase | H2O + L-gulono-1,4-lactone ⇌ H(+) + L-gulonate | intracellular | 3.1.1.17, 3.1.1.25 | RLO149_c007140 or RLO149_c037910 or MetaCyc_GJEH_714_MONOMER or MetaCyc_GJEH_1560_MONOMER or MetaCyc_GJEH_3766_MONOMER | -
MNXR24865_i: UDP-glucose:NAD+ 6-oxidoreductase | H2O + UDP-D-glucose(2-) + 2 NAD(+) ⇌ 3 H(+) + 2 NADH(2-) + UDP-alpha-D-glucuronate(3-) | intracellular | 1.1.1.22 | RLO149_p630370 or MetaCyc_GJEH_3193_MONOMER or MetaCyc_GJEH_4409_MONOMER or MetaCyc_GJEH_4641_MONOMER | -
MNXR26808_i: L-galactose:NAD+ 1-oxidoreductase | H(+) + NADH(2-) + L-galactono-1,4-lactone ⇌ L-galactopyranose + NAD(+) | intracellular | 1.1.1.122, 1.1.1.316 | RLO149_c006820 or RLO149_c041000 | -
MNXR14883_i: L-Arabinose:NAD+ 1-oxidoreductase | H(+) + NADH(2-) + L-arabinono-1,4-lactone ⇌ L-arabinopyranose + NAD(+) | intracellular | 1.1.1.46 | MetaCyc_GJEH_2181_MONOMER | -